acyl-CoA conversion in an organism or community that the file does not name
Subsystem of new_model_v2 (LewisLabUCSD/celegans_reconciliation), a genome-scale metabolic model of an organism or community that the file does not name. It holds 16 reactions.

1. RXN909_230_m
   Stearoyl-CoA (n-C18:0CoA) → R total Coenzyme A  (mitochondrion)

2. RXN909_216_m
   Crotonoyl-CoA ⇌ R total Coenzyme A  (mitochondrion)

3. RXN909_217_m
   Hexanoyl-CoA (n-C6:0CoA) ⇌ R total Coenzyme A  (mitochondrion)

4. RXN909_215_m
   Butanoyl-CoA ⇌ R total Coenzyme A  (mitochondrion)

5. RXN909_230_c
   Stearoyl-CoA (n-C18:0CoA) → R total Coenzyme A  (cytosol)

6. RXN909_216_c
   Crotonoyl-CoA ⇌ R total Coenzyme A  (cytosol)

7. RXN909_217_c
   Hexanoyl-CoA (n-C6:0CoA) ⇌ R total Coenzyme A  (cytosol)

8. RXN909_215_c
   Butanoyl-CoA ⇌ R total Coenzyme A  (cytosol)

9. RXN909_227_m
   Dodecanoyl-CoA (n-C12:0CoA) → R total Coenzyme A  (mitochondrion)

10. RXN909_229_c
   Palmitoyl-CoA (n-C16:0CoA) → R total Coenzyme A  (cytosol)

11. RXN909_229_m
   Palmitoyl-CoA (n-C16:0CoA) → R total Coenzyme A  (mitochondrion)

12. RXN909_227_c
   Dodecanoyl-CoA (n-C12:0CoA) → R total Coenzyme A  (cytosol)

13. RXN909_231_c
   Tetradecanoyl-CoA (n-C14:0CoA) → R total Coenzyme A  (cytosol)

14. RXN909_231_m
   Tetradecanoyl-CoA (n-C14:0CoA) → R total Coenzyme A  (mitochondrion)

15. RXN909_228_c
   Octanoyl-CoA (n-C8:0CoA) → R total Coenzyme A  (cytosol)

16. RXN909_228_m
   Octanoyl-CoA (n-C8:0CoA) → R total Coenzyme A  (mitochondrion)